Vitamin B6 metabolism in Gardnerella vaginalis
Subsystem of 2702.152 (emmamglass/Gardnerella_Pangenome), a genome-scale metabolic model of Gardnerella vaginalis. It holds 4 reactions and 4 genes.
The model file names no subsystems; reactions are grouped by the subsystem or pathway that their identifiers have in BiGG, VMH, KEGG or MetaCyc, so a group may be only a fragment of its pathway.
The model names genes by KEGG entries, such as gvg:HMPREF0421_20336. These are probably homologs, not this organism's own genes.

1. PYRIDOXINE-4-DEHYDROGENASE-RXN (rxn38275_c), EC 1.1.1.65
   Pyridoxol + NADP ⇌ Pyridoxal + NADPH + H+  (cytosol)
   Genes: gvg:HMPREF0421_20336

2. ATP:pyridoxal 5'-phosphotransferase (rxn00124_c), EC 2.7.1.35
   ATP + Pyridoxal ⇌ ADP + Pyridoxal phosphate + H+  (cytosol)

3. R07456 (rxn15678_c)
   Pyridoxal phosphate + L-Glutamate → L-Glutamine + D-Ribulose5-phosphate + Glyceraldehyde3-phosphate  (cytosol)
   Genes: gvg:HMPREF0421_20919 or gvg:HMPREF0421_20920

4. O-Phospho-4-hydroxy-L-threonine phospho-lyase (adding water) (rxn03446_c), EC 4.2.3.1
   4-(Phosphonooxy)-threonine + H2O → 4-Hydroxy-L-threonine + Phosphate  (cytosol)
   Genes: gvh:HMPREF9231_0704